GCF_001423985 (apachecolab/GEM-Generation-Pipeline): Transport, solvent extrusion
Organism: an organism or community that the file does not name
15 reactions and 8 genes.
The model file names no subsystems; reactions are grouped by the subsystem or pathway that their identifiers have in BiGG, VMH, KEGG or MetaCyc, so a group may be only a fragment of its pathway.

- Ampicillin [cytosol] + H+ [periplasm] → Ampicillin [extracellular space] + H+ [cytosol]. Ampicilin  transport out via proton antiport TtgABC system  cytoplasmexternal, encoded by (WP_056068960.1 and WP_056073769.1) or (WP_056065710.1 and WP_056067551.1 and WP_056068409.1).
- Ampicillin [periplasm] + H+ [periplasm] → Ampicillin [extracellular space] + H+ [cytosol]. Ampicilin  transport out via proton antiport TtgABC system  periplasmexternal, encoded by (WP_056068960.1 and WP_056073769.1) or (WP_056065710.1 and WP_056067551.1 and WP_056068409.1).
- Chloramphenicol [cytosol] + H+ [periplasm] → Chloramphenicol [extracellular space] + H+ [cytosol]. Chloramphenicol extrusion, encoded by (WP_056068960.1 and WP_056073769.1) or (WP_056065710.1 and WP_056067551.1 and WP_056068409.1).
- Formaldehyde [cytosol] + H+ [periplasm] → Formaldehyde [extracellular space] + H+ [cytosol]. Formaldehyde extrusion pump, encoded by WP_056067551.1 and WP_056067553.1 and WP_082482168.1.
- Formaldehyde [cytosol] + H+ [periplasm] → Formaldehyde [periplasm] + H+ [cytosol]. Formaldehyde extrusion  pp, encoded by WP_056072702.1.
- H+ [periplasm] + Indole 3 acetate [cytosol] → H+ [cytosol] + Indole 3 acetate [periplasm]. Indole 3 acetic acid export  periplasm, no gene assigned.
- H+ [periplasm] + Indole [cytosol] → H+ [cytosol] + Indole [extracellular space]. Indole transport out via proton antiport  cytosolexternal, encoded by (WP_056068960.1 and WP_056073769.1) or (WP_056065710.1 and WP_056067551.1 and WP_056068409.1).
- H+ [periplasm] + Indole [periplasm] → H+ [cytosol] + Indole [extracellular space]. Indole transport out via proton antiport  periplasmexternal, encoded by (WP_056068960.1 and WP_056073769.1) or (WP_056065710.1 and WP_056067551.1 and WP_056068409.1).
- H+ [periplasm] + M-Xylene [cytosol] → H+ [cytosol] + M-Xylene [extracellular space]. M xylene  transport out via proton antiport  cytosolexternal, encoded by (WP_056068960.1 and WP_056073769.1) or (WP_056065710.1 and WP_056067551.1 and WP_056068409.1).
- H+ [periplasm] + M-Xylene [periplasm] → H+ [cytosol] + M-Xylene [extracellular space]. M xylene transport out via proton antiport  periplasmexternal, encoded by (WP_056068960.1 and WP_056073769.1) or (WP_056065710.1 and WP_056067551.1 and WP_056068409.1).
- H+ [periplasm] + P-methyltoluene [cytosol] → H+ [cytosol] + P-methyltoluene [extracellular space]. P xylene  transport out via proton antiport  cytosolexternal, encoded by (WP_056068960.1 and WP_056073769.1) or (WP_056065710.1 and WP_056067551.1 and WP_056068409.1).
- H+ [periplasm] + P-methyltoluene [periplasm] → H+ [cytosol] + P-methyltoluene [extracellular space]. P xylene transport out via proton antiport  periplasmexternal, encoded by (WP_056068960.1 and WP_056073769.1) or (WP_056065710.1 and WP_056067551.1 and WP_056068409.1).
- H+ [periplasm] + Toluene [cytosol] → H+ [cytosol] + Toluene [extracellular space]. Toluene  transport out via proton antiport  cytosolexternal, encoded by (WP_056068960.1 and WP_056073769.1) or (WP_056065710.1 and WP_056067551.1 and WP_056068409.1).
- H+ [periplasm] + Toluene [periplasm] → H+ [cytosol] + Toluene [extracellular space]. Toluene transport out via proton antiport  periplasmexternal, encoded by (WP_056068960.1 and WP_056073769.1) or (WP_056065710.1 and WP_056067551.1 and WP_056068409.1).
- H+ [periplasm] + Tetracycline [cytosol] → H+ [cytosol] + Tetracycline [extracellular space]. Tetracycline transport via TtgABC  system, encoded by (WP_056068960.1 and WP_056073769.1) or (WP_056065710.1 and WP_056067551.1 and WP_056068409.1).

Genes: WP_056068960.1, WP_056073769.1, WP_056065710.1, WP_056067551.1, WP_056068409.1, WP_056067553.1, WP_082482168.1, WP_056072702.1